reduced_model_ZeLa_P4_Bio144 (LewisLabUCSD/iCHO3K): PYRUVATE METABOLISM
Organism: an organism or community that the file does not name
21 reactions and 32 genes.

1. hydroxyacylglutathione hydrolase, mitochondrial (GLYOXm), EC 3.1.2.6
   h2o + (r)-s-lactoylglutathionate(1-) -> proton + reduced glutathione + (r)-lactate  (mitochondrion)
   Genes: Hagh

2. lactaldehyde dehydrogenase, mitochondrial (LCADim)
   h2o + nicotinamide adenine dinucleotide + (s)-lactaldehyde -> 2 proton + nicotinamide adenine dinucleotide - reduced + (s)-lactate  (mitochondrion)
   Genes: Aldh6a1 or Aldh5a1 or Aldh4a1 or Aldh18a1 or Aldh2 or Aldh1b1

3. malic enzyme (NADP) (ME2), EC 1.1.1.40
   nicotinamide adenine dinucleotide phosphate + (s)-malate(2-) -> co2 + nicotinamide adenine dinucleotide phosphate - reduced + pyruvate  (cytosol)
   Genes: Me1

4. methyglyoxylate synthase 2 (from g3p) (MGSA2)
   glyceraldehyde 3-phosphate -> phosphate + methylglyoxal  (cytosol)

5. aldose reductase (methylglyoxal) (ALR2), EC 1.1.1, 1.1.1.-
   proton + nicotinamide adenine dinucleotide phosphate - reduced + methylglyoxal -> nicotinamide adenine dinucleotide phosphate + acetol cytosol  (cytosol)
   Genes: LOC100751755 or Akr1b1 or Akr1a1

6. aldose reductase (acetol) (ALR3)
   proton + nicotinamide adenine dinucleotide phosphate - reduced + acetol cytosol -> nicotinamide adenine dinucleotide phosphate + (s)-propane-1,2-diol  (cytosol)
   Genes: LOC100751755 or Akr1b1 or Akr1a1

7. alcohol dehydrogenase (L-1,2-propanediol) (ALCD21_L)
   nicotinamide adenine dinucleotide + (s)-propane-1,2-diol -> proton + nicotinamide adenine dinucleotide - reduced + (s)-lactaldehyde  (cytosol)
   Genes: LOC100767633 or LOC100756617 or LOC100760081 or LOC100767061 or Adh7 or Adh5 or Adhfe1 or LOC100773005

8. alcohol dehydrogenase (L-lactaldehyde) (ALCD22_L), EC 1.1.1.21, 1.1.1.6, 1.1.1.78
   nicotinamide adenine dinucleotide + (s)-lactaldehyde -> proton + nicotinamide adenine dinucleotide - reduced + methylglyoxal  (cytosol)
   Genes: LOC100767633 or LOC100756617 or LOC100760081 or LOC100767061 or Adh7 or Adh5 or Adhfe1 or LOC100773005

9. Glyoxylate Reductase (NADP+) (HMR_8501)
   proton + nicotinamide adenine dinucleotide phosphate - reduced + methylglyoxal -> nicotinamide adenine dinucleotide phosphate + (r)-lactaldehyde  (cytosol)
   Genes: Grhpr

10. alcohol dehydrogenase (D-lactaldehyde) (ALCD22_D)
   nicotinamide adenine dinucleotide + (r)-lactaldehyde -> proton + nicotinamide adenine dinucleotide - reduced + methylglyoxal  (cytosol)
   Genes: LOC100767633 or LOC100756617 or LOC100760081 or LOC100767061 or Adh7 or Adh5 or Adhfe1 or LOC100773005

11. D-lactaldehyde dehydrogenase (LALDD)
   nicotinamide adenine dinucleotide phosphate + (r)-lactaldehyde <-> proton + nicotinamide adenine dinucleotide phosphate - reduced + methylglyoxal  (cytosol)
   Genes: Grhpr

12. D-Lactaldehyde:NAD+ 1-oxidoreductase (LALDO2x), EC 1.1.1.78, 1.1.1.79
   proton + nicotinamide adenine dinucleotide - reduced + methylglyoxal -> nicotinamide adenine dinucleotide + (r)-lactaldehyde  (cytosol)
   Genes: Akr1b1

13. D-Lactaldehyde:NAD+ oxidoreductase (glutathione-formylating) (LALDO)
   nicotinamide adenine dinucleotide + reduced glutathione + (r)-lactaldehyde <-> proton + nicotinamide adenine dinucleotide - reduced + (r)-s-lactoylglutathionate(1-)  (cytosol)
   Genes: Adh5

14. hydroxyacylglutathione hydrolase (GLYOX), EC 3.1.2.6
   h2o + (r)-s-lactoylglutathionate(1-) -> proton + reduced glutathione + (r)-lactate  (cytosol)
   Genes: Hagh

15. lactaldehyde dehydrogenase (LCADi_D), EC 1.2.1.23, 1.2.1.3
   h2o + nicotinamide adenine dinucleotide + (r)-lactaldehyde -> 2 proton + nicotinamide adenine dinucleotide - reduced + (r)-lactate  (cytosol)
   Genes: LOC100756470 or Aldh1a3 or LOC100755596 or LOC100757658 or LOC100757371 or Aldh7a1 or Aldh9a1 or Aldh3b2 or Aldh1a2

16. Propane-1,2-diol:NAD+ 1-oxidoreductase (PPDOx)
   proton + nicotinamide adenine dinucleotide - reduced + (r)-lactaldehyde -> nicotinamide adenine dinucleotide + (r)-propane-1,2-diol  (cytosol)
   Genes: Akr1b1

17. alcohol dehydrogenase (D-1,2-propanediol) (ALCD21_D), EC 1.1.1.77
   nicotinamide adenine dinucleotide + (r)-propane-1,2-diol -> proton + nicotinamide adenine dinucleotide - reduced + (r)-lactaldehyde  (cytosol)
   Genes: LOC100767633 or LOC100756617 or LOC100760081 or LOC100767061 or Adh7 or Adh5 or Adhfe1 or LOC100773005

18. Propane-1,2-diol:NADP+ 1-oxidoreductase (PPDOy), EC 1.1.1
   proton + nicotinamide adenine dinucleotide phosphate - reduced + (r)-lactaldehyde -> nicotinamide adenine dinucleotide phosphate + (r)-propane-1,2-diol  (cytosol)
   Genes: Akr1a1 or LOC100757262 or Akr1b8 or Akr1b1

19. Propane-1, 2-Diol:NAD+ 1-Oxidoreductase (HMR_3855)
   proton + nicotinamide adenine dinucleotide phosphate - reduced + (s)-lactaldehyde -> nicotinamide adenine dinucleotide phosphate + (r)-propane-1,2-diol  (cytosol)
   Genes: Akr1b1 or Akr1b8

20. lactaldehyde dehydrogenase (LCADi), EC 1.2.1.22
   h2o + nicotinamide adenine dinucleotide + (s)-lactaldehyde -> 2 proton + nicotinamide adenine dinucleotide - reduced + (s)-lactate  (cytosol)
   Genes: LOC100756470 or Aldh1a3 or LOC100755596 or LOC100757658 or LOC100757371 or Aldh7a1 or Aldh9a1 or Aldh3b2 or Aldh1a2

21. pyruvate carboxylase (PCm), EC 6.4.1.1
   pyruvate + atp c10h12n5o13p3 + bicarbonate -> proton + oxaloacetate + adp c10h12n5o10p2 + phosphate  (mitochondrion)
   Genes: Pc

Genes: LOC100767633, LOC100756617, LOC100760081, LOC100767061, Adh7, Adh5, Adhfe1, LOC100773005, LOC100751755, Akr1b1, Akr1a1, Hagh, Akr1b8, Grhpr, LOC100756470, Aldh1a3, LOC100755596, LOC100757658, LOC100757371, Aldh7a1, Aldh9a1, Aldh3b2, Aldh1a2, Aldh6a1, Aldh5a1, Aldh4a1, Aldh18a1, Aldh2, Aldh1b1, Me1, Pc, LOC100757262